D-arabinose degradation V in an organism or community that the file does not name
Subsystem of L_lactis_310 (DriesClose/Validation-PaRMMoSaHN), a genome-scale metabolic model of an organism or community that the file does not name. It holds 26 reactions and 4 genes.

- NAD + Glycerol ⇌ H+ + NADH + D-Glyceraldehyde in the cytosol. Glycerol:NAD+ oxidoreductase (EC 1.1.1.1), encoded by MAHDIM_01965 or MAHDIM_02315 or MAHDIM_10890 or MAHDIM_12250.
- NADP + Glycerol ⇌ H+ + NADPH + D-Glyceraldehyde in the cytosol. Glycerol:NADP+ oxidoreductase (EC 1.1.1.2), encoded by MAHDIM_01965 or MAHDIM_02315 or MAHDIM_10890 or MAHDIM_12250.
- NADP + Xylitol ⇌ H+ + NADPH + Xylose in the cytosol. Xylitol:NADP+ oxidoreductase (EC 1.1.1.21, 1.1.1.139), encoded by MAHDIM_01965 or MAHDIM_02315 or MAHDIM_10890.
- NAD + L-Lyxitol ⇌ H+ + NADH + L-Arabinose in the cytosol. L-Arabitol:NAD+ 1-oxidoreductase (EC 1.1.1.21, 1.1.1.139), encoded by MAHDIM_01965 or MAHDIM_02315 or MAHDIM_10890.
- NADP + L-Lyxitol ⇌ H+ + NADPH + L-Arabinose in the cytosol. L-Arabitol:NADP+ 1-oxidoreductase (EC 1.1.1.21, 1.1.1.139), encoded by MAHDIM_01965 or MAHDIM_02315 or MAHDIM_10890.
- NADP + Sorbitol ⇌ H+ + D-Glucose + NADPH in the cytosol. D-Glucitol:NADP+ 1-oxidoreductase (EC 1.1.1.21, 1.1.1.139), encoded by MAHDIM_01965 or MAHDIM_02315 or MAHDIM_10890.
- NADP + 1,2-Propanediol ⇌ H+ + NADPH + Lactaldehyde in the cytosol. Propane-1,2-diol:NAD+ 1-oxidoreductase (EC 1.1.1.21, 1.1.1.139), encoded by MAHDIM_01965 or MAHDIM_02315 or MAHDIM_10890.
- NAD + Lactaldehyde ⇌ H+ + NADH + 2-Oxopropanal in the cytosol. Lactaldehyde:NAD+ 1-oxidoreductase (EC 1.1.1.21, 1.1.1.139), encoded by MAHDIM_01965 or MAHDIM_02315 or MAHDIM_10890.
- NAD + D-Lactaldehyde ⇌ H+ + NADH + 2-Oxopropanal in the cytosol. (R)-Lactaldehyde:NAD+ oxidoreductase (EC 1.1.1.78), encoded by MAHDIM_01965 or MAHDIM_02315 or MAHDIM_10890.
- NAD + L-Lactaldehyde ⇌ H+ + NADH + 2-Oxopropanal in the cytosol. Lactaldehyde:NAD+ 1-oxidoreductase (EC 1.1.1.21, 1.1.1.139), encoded by MAHDIM_01965 or MAHDIM_02315 or MAHDIM_10890.
- NAD + Alditol ⇌ H+ + NADH + Aldose in the cytosol. Alditol:NAD+ 1-oxidoreductase (EC 1.1.1.21, 1.1.1.139), encoded by MAHDIM_01965 or MAHDIM_02315 or MAHDIM_10890.
- NADP + Alditol ⇌ H+ + NADPH + Aldose in the cytosol. Alditol:NADP+ 1-oxidoreductase (EC 1.1.1.21, 1.1.1.139), encoded by MAHDIM_01965 or MAHDIM_02315 or MAHDIM_10890.
- H+ + NADH + Galactose ⇌ NAD + Dulcose in the cytosol. galactitol:NAD+ 1-oxidoreductase (EC 1.1.1.21, 1.1.1.139), encoded by MAHDIM_01965 or MAHDIM_02315 or MAHDIM_10890.
- H+ + NADPH + Galactose ⇌ NADP + Dulcose in the cytosol. galactitol:NADP+ 1-oxidoreductase (EC 1.1.1.21, 1.1.1.139), encoded by MAHDIM_01965 or MAHDIM_02315 or MAHDIM_10890.
- H+ + NADH + beta D-Galactose ⇌ NAD + Dulcose in the cytosol. galactitol:NAD+ 1-oxidoreductase (EC 1.1.1.21, 1.1.1.139), encoded by MAHDIM_01965 or MAHDIM_02315 or MAHDIM_10890.
- H+ + NADH + alpha-D-Galactose ⇌ NAD + Dulcose in the cytosol. galactitol:NAD+ 1-oxidoreductase (EC 1.1.1.21, 1.1.1.139), encoded by MAHDIM_01965 or MAHDIM_02315 or MAHDIM_10890.
- H+ + NADPH + beta D-Galactose ⇌ NADP + Dulcose in the cytosol. galactitol:NADP+ 1-oxidoreductase (EC 1.1.1.21, 1.1.1.139), encoded by MAHDIM_01965 or MAHDIM_02315 or MAHDIM_10890.
- H+ + NADPH + alpha-D-Galactose ⇌ NADP + Dulcose in the cytosol. galactitol:NADP+ 1-oxidoreductase (EC 1.1.1.21, 1.1.1.139), encoded by MAHDIM_01965 or MAHDIM_02315 or MAHDIM_10890.
- NADP + Xylitol ⇌ H+ + NADPH + alpha-D-Xylose in the cytosol. xylitol:NADP+ oxidoreductase (EC 1.1.1.21, 1.1.1.139), encoded by MAHDIM_01965 or MAHDIM_02315 or MAHDIM_10890.
- NADP + Xylitol ⇌ H+ + NADPH + beta-D-Xylose in the cytosol. xylitol:NADP+ oxidoreductase (EC 1.1.1.21, 1.1.1.139), encoded by MAHDIM_01965 or MAHDIM_02315 or MAHDIM_10890.
- NAD + L-Lyxitol ⇌ H+ + NADH + beta-L-Arabinose in the cytosol. L-Arabitol:NAD+ 1-oxidoreductase (EC 1.1.1.21, 1.1.1.139), encoded by MAHDIM_01965 or MAHDIM_02315 or MAHDIM_10890.
- NADP + L-Lyxitol ⇌ H+ + NADPH + beta-L-Arabinose in the cytosol. L-Arabitol:NADP+ 1-oxidoreductase (EC 1.1.1.21, 1.1.1.139), encoded by MAHDIM_01965 or MAHDIM_02315 or MAHDIM_10890.
- NAD + L-Lyxitol ⇌ H+ + NADH + alpha-L-Arabinose in the cytosol. L-Arabitol:NAD+ 1-oxidoreductase (EC 1.1.1.21, 1.1.1.139), encoded by MAHDIM_01965 or MAHDIM_02315 or MAHDIM_10890.
- NADP + L-Lyxitol ⇌ H+ + NADPH + alpha-L-Arabinose in the cytosol. L-Arabitol:NADP+ 1-oxidoreductase (EC 1.1.1.21, 1.1.1.139), encoded by MAHDIM_01965 or MAHDIM_02315 or MAHDIM_10890.
- NADP + (2S)-propane-1,2-diol ⇌ H+ + NADPH + L-Lactaldehyde in the cytosol. Propane-1,2-diol:NAD+ 1-oxidoreductase (EC 1.1.1.21, 1.1.1.139), encoded by MAHDIM_01965 or MAHDIM_02315 or MAHDIM_10890.
- NADP + (R)-1,2-Propanediol ⇌ H+ + NADPH + D-Lactaldehyde in the cytosol. Propane-1,2-diol:NAD+ 1-oxidoreductase (EC 1.1.1.21, 1.1.1.139), encoded by MAHDIM_01965 or MAHDIM_02315 or MAHDIM_10890.